Galactose metabolism in Mycobacterium tuberculosis H37Rv
Subsystem of Mycobacterium_tuberculosis_H37Rv_SEED_model (yw595/SEED), a genome-scale metabolic model of Mycobacterium tuberculosis H37Rv. It holds 5 reactions and 8 genes.
The model file names no subsystems; reactions are grouped by the subsystem or pathway that their identifiers have in BiGG, VMH, KEGG or MetaCyc, so a group may be only a fragment of its pathway.

reaction | equation | compartment | EC | gene rule | PMID
ATP:D-tagatose-6-phosphate 1-phosphotransferase | ATP + D-Tagatose 6-phosphate <=> ADP + D-Tagatose 1,6-biphosphate | cytosol | 2.7.1.144 | (peg.2031) or (peg.3012) | -
ATP:D-galactose 1-phosphotransferase | ATP + Galactose <=> ADP + D-Galactose 1-phosphate | cytosol | 2.7.1.6 | peg.620 | -
UTP:alpha-D-hexose-1-phosphate uridylyltransferase | UTP + D-Galactose 1-phosphate <=> PPi + UDP-galactose | cytosol | 2.7.7.10 | peg.618 and peg.619 | -
UDP-D-galactopyranose furanomutase | UDP-galactose <=> UDP-D-galacto-1,4-furanose | cytosol | 5.4.99.9 | peg.3812 | -
UDPglucose 4-epimerase | UDP-glucose <=> UDP-galactose | cytosol | 5.1.3.2 | (peg.536) or (peg.3637) | -

Genes: peg.2031, peg.3012, peg.3812, peg.620, peg.536, peg.3637, peg.618, peg.619